Glycolysis and Gluconeogenesis in an organism or community that the file does not name
Subsystem of 2015_07_29_model (marichards/methanococcus), a genome-scale metabolic model of an organism or community that the file does not name. It holds 12 reactions and 9 genes.

1. 2-Phospho-D-glycerate hydro-lyase (rxn00459_c0), EC 4.2.1.11
   2-Phospho-D-glycerate <=> H2O + Phosphoenolpyruvate  (cytosol)
   Genes: mmp0396

2. ATP:pyruvate O2-phosphotransferase (rxn00148_c0), EC 2.7.1.40
   ATP + Pyruvate <=> ADP + Phosphoenolpyruvate  (cytosol)
   Genes: mmp1605

3. D-Glucose-6-phosphate ketol-isomerase (rxn00558_c0), EC 5.3.1.9
   D-glucose-6-phosphate <=> D-fructose-6-phosphate  (cytosol)
   Genes: mmp1295

4. beta-D-Glucose 6-phosphate ketol-isomerase (rxn02380_c0), EC 5.3.1.9
   beta-D-Glucose_6-phosphate <=> D-fructose-6-phosphate  (cytosol)
   Genes: mmp1295

5. D-Fructose-1,6-bisphosphate 1-phosphohydrolase (rxn00549_c0), EC 3.1.3.11
   H2O + D-fructose-1_6-bisphosphate <=> H + Phosphate + D-fructose-6-phosphate  (cytosol)
   Genes: mmp0317

6. D-Fructose-1,6-bisphosphate D-glyceraldehyde-3-phosphate-lyase (rxn00786_c0), EC 4.1.2.13
   D-fructose-1_6-bisphosphate <=> Glycerone-phosphate + Glyceraldehyde3-phosphate  (cytosol)
   Genes: mmp0293

7. D-glyceraldehyde-3-phosphate:ferredoxin oxidoreductase (rxn07191_c0), EC 1.2.7.6
   H2O + Glyceraldehyde3-phosphate + Oxidizedferredoxin => 3 H + 3-Phosphoglycerate + Reducedferredoxin  (cytosol)
   Genes: mmp0945

8. ATP:3-phospho-D-glycerate 1-phosphotransferase (rxn01100_c0), EC 2.7.2.3
   H + ATP + 3-Phosphoglycerate <=> ADP + 1_3-Bisphospho-D-glycerate  (cytosol)
   Genes: mmp1532

9. D-Glyceraldehyde-3-phosphate:NADP+ oxidoreductase(phosphorylating) (rxn00782_c0), EC 1.2.1.12, 1.2.1.13, 1.2.1.59
   NADPH + 1_3-Bisphospho-D-glycerate => NADP + Phosphate + Glyceraldehyde3-phosphate  (cytosol)
   Genes: mmp0325

10. D-Glyceraldehyde-3-phosphate:NAD+ oxidoreductase(phosphorylating) (rxn00781_c0), EC 1.2.1.12, 1.2.1.13, 1.2.1.59
   NADP + Phosphate + Glyceraldehyde3-phosphate <=> NADPH + 1_3-Bisphospho-D-glycerate  (cytosol)
   Genes: mmp0325

11. ATP:pyruvate,water phosphotransferase (rxn00147_c0), EC 2.7.9.2
   H2O + ATP + Pyruvate => H + Phosphate + Phosphoenolpyruvate + AMP  (cytosol)
   Genes: mmp1094

12. alpha-D-Glucose 6-phosphate ketol-isomerase (rxn01977_c0), EC 5.1.3.15, 5.3.1.9
   D-glucose-6-phosphate <=> beta-D-Glucose_6-phosphate  (cytosol)
   Genes: mmp1295

Genes: mmp0396, mmp1295, mmp0293, mmp0945, mmp0325, mmp1094, mmp0317, mmp1605, mmp1532